Aminopropylcadaverine Biosynthesis (SMP0666854)

Organism: Pseudomonas aeruginosa
Category: Metabolite Pathway / Metabolic
Propagated by homology from SMP0002053

Summary
Aminopropylcadaverine, a polyamine, is the final product of aminopropylcadaverine biosynthesis pathway. Polyamines are involved in protein synthesis, DNA and RNA related processes, as well as the facilitation of cell stress resistance and membrane integrity; therefore polyamines are essential for cell growth. In this pathway, L-lysine is produced by lysine biosynthesis, then lysine decarboxylase will convert L-lysine into cadaverine. In the final step, spermidine synthase will catalyze cadaverine and decarboxy-SAM to aminopropylcadaverine as well as 5'-Methylthioadenosine.